Path2Models BMID000000141274: Glycerolipid metabolism
Organism: Teredinibacter turnerae (strain ATCC 39867 / T7901)
6 reactions and 5 genes.
The model assigns no subsystems; reactions are grouped by the KEGG pathway of their KEGG reaction, so a group may be only a fragment of its pathway. Arrows are two-way because the pipeline did not curate directions.

1. ATP:(R)-glycerate 3-phosphotransferase, EC 2.7.1.31
   H(+) + 3-phospho-D-glycerate + ADP <=> D-glycerate + ATP  (intracellular)
   Genes: TERTU_3164
   KEGG R01514

2. Digalactosyl-diacylglycerol galactohydrolase, EC 3.2.1.22
   3-[alpha-D-galactosyl-(1->6)-beta-D-galactosyl]-1,2-diacyl-sn-glycerol + H2O <=> D-galactopyranose + 1,2-diacyl-3-beta-D-galactosyl-sn-glycerol  (intracellular)
   Genes: TERTU_4091
   KEGG R04470

3. acyl-CoA:1-acyl-sn-glycerol-3-phosphate 2-O-acyltransferase, EC 2.3.1.51
   a 1,2-diacylglycerol-3-phosphate + CoA <=> 1-acyl-sn-glycerol 3-phosphate + acyl-CoA  (intracellular)
   Genes: TERTU_0025
   KEGG R02241

4. acyl-CoA:sn-glycerol-3-phosphate 1-O-acyltransferase, EC 2.3.1.15
   CoA + 1-acyl-sn-glycerol 3-phosphate <=> acyl-CoA + sn-glycerol 3-phosphate(2-)  (intracellular)
   Genes: TERTU_1717
   KEGG R00851

5. ATP:1,2-diacylglycerol 3-phosphotransferase, EC 2.7.1.107
   H(+) + a 1,2-diacylglycerol-3-phosphate + ADP <=> ATP + 1,2-diacyl-sn-glycerol  (intracellular)
   Genes: TERTU_2873
   KEGG R02240

6. 1,2-diacyl-sn-glycerol 3-phosphate phosphohydrolase, EC 3.1.3.4, 3.1.3.81
   1,2-diacyl-sn-glycerol + phosphate <=> a 1,2-diacylglycerol-3-phosphate + H2O  (intracellular)
   Genes: TERTU_2873
   KEGG R02239

Genes: TERTU_3164, TERTU_0025, TERTU_1717, TERTU_4091, TERTU_2873